One subsystem of Path2Models BMID000000142138, a genome-scale metabolic model of Francisella tularensis subsp. holarctica F92: 13 reactions and 9 genes.
The model assigns no subsystems; reactions are grouped by the KEGG pathway of their KEGG reaction, so a group may be only a fragment of its pathway. Arrows are two-way because the pipeline did not curate directions.

reaction | equation | compartment | EC | gene rule | PMID
1-Deoxy-D-xylulose-5-phosphate isomeroreductase | H(+) + NADPH + 1-deoxy-D-xylulose 5-phosphate(2-) <-> 2-C-methyl-D-erythritol 4-phosphate(2-) + NADP(+) | intracellular | 1.1.1.267 | F92_02920 | -
CTP: 2-C-Methyl-D-erythritol 4-phosphate cytidylyltransferase | H(+) + diphosphate(3-) + 4-CDP-2-C-methyl-D-erythritol(2-) <-> H(+) + 2-C-methyl-D-erythritol 4-phosphate(2-) + CTP(3-) | intracellular | 2.7.7.60 | F92_08445 | -
dimethyallyl diphosphate:NADP+ oxidoreductase | Dimethylallyl diphosphate + H2O + NADP(+) <-> H(+) + NADPH + 1-hydroxy-2-methyl-2-(E)-butenyl 4-diphosphate | intracellular | 1.17.1.2 | F92_01765 | -
(E)-4-hydroxy-3-methylbut-2-en-1-yl-diphosphate:oxidized ferredoxin oxidoreductase (hydrating) | H(+) + 2-C-methyl-D-erythritol 2,4-cyclic diphosphate(2-) + 2 reduced ferredoxin <-> 2 oxidized ferredoxin + H2O + 1-hydroxy-2-methyl-2-(E)-butenyl 4-diphosphate | intracellular | 1.17.7.1 | F92_04835 | -
R08210 | Dimethylallyl diphosphate + H2O + NAD(+) <-> H(+) + NADH(2-) + 1-hydroxy-2-methyl-2-(E)-butenyl 4-diphosphate | intracellular | 1.17.1.2 | F92_01765 | -
isopentenyl-diphosphate:NAD(P)+ oxidoreductase | H2O + NADP(+) + Isopentenyl diphosphate <-> H(+) + NADPH + 1-hydroxy-2-methyl-2-(E)-butenyl 4-diphosphate | intracellular | 1.17.1.2 | F92_01765 | -
isopentenyl-diphosphate:NAD+ oxidoreductase | H2O + NAD(+) + Isopentenyl diphosphate <-> H(+) + NADH(2-) + 1-hydroxy-2-methyl-2-(E)-butenyl 4-diphosphate | intracellular | 1.17.1.2 | F92_01765 | -
ATP:4-(Cytidine 5'-diphospho)-2-C-methyl-D-erythritol 2-phosphotransferase | H(+) + 4-CDP-2-C-methyl-D-erythritol 2-phosphate + ADP <-> 4-CDP-2-C-methyl-D-erythritol(2-) + ATP | intracellular | 2.7.1.148 | F92_00840 | -
2-Phospho-4-(cytidine 5'-diphospho)-2-C-methyl-D-erythritol CMP-lyase (cyclizing) | 4-CDP-2-C-methyl-D-erythritol 2-phosphate <-> 2-C-methyl-D-erythritol 2,4-cyclic diphosphate(2-) + CMP | intracellular | 4.6.1.12 | F92_04590 | -
GPPSYN-RXN | Dimethylallyl diphosphate + Isopentenyl diphosphate <-> Geranyl diphosphate + diphosphate(3-) | intracellular | 2.5.1.1, 2.5.1.10, 2.5.1.29 | F92_02980 | -
Geranyl-diphosphate:isopentenyl-diphosphate geranyltrans-transferase | Geranyl diphosphate + Isopentenyl diphosphate <-> diphosphate(3-) + Farnesyl diphosphate | intracellular | 2.5.1.1, 2.5.1.10, 2.5.1.29 | F92_02980 | -
(2E,6E)-farnesyl-diphosphate:isopentenyl-diphosphate cistransferase (adding 8 isopentenyl units) | Farnesyl diphosphate + 8 Isopentenyl diphosphate <-> 8 diphosphate(3-) + Undecaprenyl diphosphate | intracellular | 2.5.1.31 | F92_01265 | -
(2E,6E)-farnesyl-diphosphate:isopentenyl-diphosphate farnesyltranstransferase (adding 5 isopentenyl units) | Farnesyl diphosphate + 5 Isopentenyl diphosphate <-> 5 diphosphate(3-) + all-trans-Octaprenyl diphosphate | intracellular | 2.5.1.90 | F92_05770 | -

Genes: F92_02920, F92_08445, F92_00840, F92_04590, F92_04835, F92_01765, F92_02980, F92_01265, F92_05770

Subsystem: Terpenoid backbone biosynthesis